Glycerophospholipid metabolism in Escherichia coli KTE93 (part 1 of 2)
Subsystem of AGORA2 Escherichia coli KTE93, a genome-scale metabolic model of Escherichia coli KTE93, version 2.01. It holds 204 reactions and 77 genes.

- 2-Acyl-1-(1-Alkenyl)-Sn-Glycero-3-Phosphate + H2O <-> 1-Alkenyl-2-acylglycerol + 2 H+ + phosphate in the cytosol. 2-Acyl-1-(1-alkenyl)-sn-glycero-3-phosphate hydrolase, encoded by WP_001350296.1.
- 1-Alkenyl-2-acylglycerol + CDPcholine <-> Choline plasmalogen + CMP + H+ in the cytosol. CDPcholine:1-alkenyl-2-acylglycerol cholinephosphotransferase, encoded by WP_001296197.1.
- 1-alkyl-sn-glycerol 3-phosphate(1-) + Acetyl-CoA + H+ <-> 2-Acetyl-1-alkyl-sn-glycero-3-phosphate + CoA in the cytosol. Acetyl-CoA:1-alkyl-sn-glycero-3-phosphate 2-O-acetyltransferase, encoded by WP_000989438.1 or A1WE_RS13740.
- 14-methyl-hexa-decanoyl-ACP + CoA <-> acyl carrier protein + fa12coa,Anteiso-C17:0 CoA Anteisoheptadecanoyl-CoA in the cytosol. 14-methyl-hexa-decanoyl-ACP[acyl-carrier-protein] transferase (EC 2.3.1.180), encoded by WP_000191380.1 or A1WE_RS19185 or A1WE_RS12365. MetaNetX MNXR53361.
- 2-methylbutanoyl-CoA(4-) + acyl carrier protein <-> 2-methylbutanoyl-ACP,2-methylbutyryl-ACP + CoA in the cytosol. 2-methylbutanoyl-CoA[acyl-carrier-protein] transferase (EC 2.3.1.180), encoded by WP_000191380.1 or A1WE_RS19185 or A1WE_RS12365. MetaNetX MNXR53357.
- 12-methyl-tetra-decanoyl-ACP + CoA <-> acyl carrier protein + fa4coa,Anteiso-C15:0 CoA Anteisopentadecanoyl-CoA in the cytosol. 12-methyl-tetra-decanoyl-ACP[acyl-carrier-protein] transferase (EC 2.3.1.180), encoded by WP_000191380.1 or A1WE_RS12365 or A1WE_RS19185. MetaNetX MNXR53360.
- acyl carrier protein + isobutyryl-CoA(4-) <-> 2-methylpropionyl-ACP,isobutyryl-ACP + CoA in the cytosol. 2-methylpropionyl-CoA[acyl-carrier-protein] transferase (EC 2.3.1.180), encoded by A1WE_RS12365 or A1WE_RS19185 or WP_000191380.1. MetaNetX MNXR53359.
- 14-methyl-pentadecanoyl-ACP + CoA <-> acyl carrier protein + fa6coa,Iso-C16:0 CoA Isohexadecanoyl-CoA in the cytosol. 14-methyl-pentadecanoyl-ACP[acyl-carrier-protein] transferase (EC 2.3.1.180), encoded by WP_000191380.1 or A1WE_RS12365 or A1WE_RS19185. MetaNetX MNXR53365.
- 15-methyl-hexa-decanoyl-ACP + CoA <-> acyl carrier protein + fa11coa, Iso-C17:0 CoA Isoheptadecanoyl-CoA in the cytosol. 15-methyl-hexa-decanoyl-ACP[acyl-carrier-protein] transferase (EC 2.3.1.180), encoded by A1WE_RS19185 or A1WE_RS12365 or WP_000191380.1. MetaNetX MNXR53363.
- 13-methyl-tetra-decanoyl-ACP + CoA <-> acyl carrier protein + fa3coa,Iso-C15:0 CoA Isopentadecanoyl-CoA in the cytosol. 13-methyl-tetra-decanoyl-ACP[acyl-carrier-protein] transferase (EC 2.3.1.180), encoded by A1WE_RS12365 or A1WE_RS19185 or WP_000191380.1. MetaNetX MNXR53362.
- 12-methyl-tridecanoyl-ACP + CoA <-> acyl carrier protein + fa1coa,Iso-C14:0 CoA Isotetradecanoyl-CoA in the cytosol. 12-methyl-tridecanoyl-ACP[acyl-carrier-protein] transferase (EC 2.3.1.180), encoded by A1WE_RS19185 or A1WE_RS12365 or WP_000191380.1. MetaNetX MNXR53364.
- acyl carrier protein + Isovaleryl-CoA <-> 3-methylbutanoyl-ACP,isovaleryl-ACP + CoA in the cytosol. 3-methylbutanoyl-CoA[acyl-carrier-protein] transferase (EC 2.3.1.180), encoded by WP_000191380.1 or A1WE_RS19185 or A1WE_RS12365. MetaNetX MNXR53358.
- CoA + Palmitoyl-ACP (n-C16:0ACP) <-> acyl carrier protein + Palmitoyl-CoA (n-C16:0CoA) in the cytosol. hexadecanoyl-ACP[acyl-carrier-protein] transferase (EC 2.3.1.180), encoded by WP_000191380.1 or A1WE_RS12365 or A1WE_RS19185. MetaNetX MNXR78083.
- CoA + Octadecanoyl-ACP (n-C18:0ACP) <-> acyl carrier protein + Stearoyl-CoA (n-C18:0CoA) in the cytosol. stearyl-ACP[acyl-carrier-protein] transferase (EC 2.3.1.180), encoded by A1WE_RS12365 or A1WE_RS19185 or WP_000191380.1. MetaNetX MNXR53368.
- CoA + Myristoyl-ACP (n-C14:0ACP) <-> acyl carrier protein + Tetradecanoyl-CoA (n-C14:0CoA) in the cytosol. tetradecanoyl-ACP[acyl-carrier-protein] transferase (EC 2.3.1.180), encoded by WP_000191380.1 or A1WE_RS19185 or A1WE_RS12365. MetaNetX MNXR53366.
- 1-tetradecanoyl-sn-glycerol 3-phosphate + Tetradecanoyl-CoA (n-C14:0CoA) -> CoA + 1,2-ditetradecanoyl-sn-glycerol 3-phosphate in the cytosol. myristoyl-1-acylglycerol-3-phosphate O-acyltransferase (EC 2.3.1.51), encoded by A1WE_RS06675 or WP_001162829.1 or WP_000965712.1. MetaNetX MNXR94333.
- CTP + H+ + 1,2-ditetradecanoyl-sn-glycerol 3-phosphate -> CDP-1,2-ditetradecanoylglycerol + Diphosphate in the cytosol. CDP-diacylglycerol synthetase (n-C14:0) (EC 2.7.7.41), encoded by WP_000922441.1 or A1WE_RS21605. MetaNetX MNXR82152.
- CDP-1,2-ditetradecanoylglycerol + H2O -> CMP + 2 H+ + 1,2-ditetradecanoyl-sn-glycerol 3-phosphate in the cytosol. CDP-Diacylglycerol pyrophostatase (n-C14:0) (EC 3.6.1.26), encoded by A1WE_RS02115 or WP_001298413.1. MetaNetX MNXR81884.
- CDP-1,2-ditetradecanoylglycerol + Glycerol 3-phosphate -> CMP + H+ + Phosphatidylglycerophosphate (ditetradecanoyl, n-C14:0) in the cytosol. Phosphatidylglycerol synthase (n-C14:0) (EC 2.7.8.5), encoded by A1WE_RS12975 or WP_001160187.1. MetaNetX MNXR69693.
- H2O + Phosphatidylglycerophosphate (ditetradecanoyl, n-C14:0) -> Phosphatidylglycerol (ditetradecanoyl, n-C14:0) + phosphate in the cytosol. phosphatidylglycerol phosphate phosphatase (n-C14:0) (EC 3.1.3.27), encoded by (A1WE_RS20560 or WP_000154049.1) or (A1WE_RS15570 or WP_001256550.1). MetaNetX MNXR94243.
- 2 Phosphatidylglycerol (ditetradecanoyl, n-C14:0) <-> cardiolipin (tetratetradecanoyl, n-C14:0) + Glycerol in the cytosol. myristoyl-cardiolipin synthase (EC 2.7.8.-), encoded by A1WE_RS17695 or A1WE_RS15720. MetaNetX MNXR94338.
- 2 Phosphatidylglycerol (dihexadecanoyl, n-C16:0) <-> cardiolipin (tetrahexadecanoyl, n-C16:0) + Glycerol in the cytosol. palmitoyl-cardiolipin synthase (EC 2.7.8.-), encoded by A1WE_RS17695 or A1WE_RS15720. MetaNetX MNXR80553.
- 2 Phosphatidylglycerol (dioctadecanoyl, n-C18:0) <-> cardiolipin (tetraoctadecanoyl, n-C18:0) + Glycerol in the cytosol. stearoyl-cardiolipin synthase (EC 2.7.8.-), encoded by A1WE_RS15720 or A1WE_RS17695. MetaNetX MNXR80555.
- 2 Phosphatidylglycerol (12-methyl-tetradecanoyl, anteiso-C15) <-> cardiolipin (12-methyl-tetradecanoyl, anteiso-C15) + Glycerol in the cytosol. anteisopentadecanoyl-cardiolipin synthase (EC 2.7.8.-), encoded by A1WE_RS17695 or A1WE_RS15720. MetaNetX MNXR80560.
- 2 Phosphatidylglycerol (14-methyl-hexadecanoyl, anteiso-C17) <-> cardiolipin (14-methyl-hexadecanoyl, anteiso-C17) + Glycerol in the cytosol. anteisoheptadecanoyl-cardiolipin synthase (EC 2.7.8.-), encoded by A1WE_RS15720 or A1WE_RS17695. MetaNetX MNXR80557.
- 2 Phosphatidylglycerol (12-methyltridecanoyl, iso-C14) <-> cardiolipin (12-methyl-tridecanoyl, iso-C14) + Glycerol in the cytosol. isotetradecanoyl-cardiolipin synthase (EC 2.7.8.-), encoded by A1WE_RS17695 or A1WE_RS15720. MetaNetX MNXR80558.
- 2 Phosphatidylglycerol (13-methyltetradecanoyl, iso-C15) <-> cardiolipin (13-methyl-tetradecanoyl, iso-C15) + Glycerol in the cytosol. isopentadecanoyl-cardiolipin synthase (EC 2.7.8.-), encoded by A1WE_RS17695 or A1WE_RS15720. MetaNetX MNXR80559.
- 2 Phosphatidylglycerol (14-methylpentadecanoyl, iso-C16) <-> cardiolipin (14-methyl-pentadecanoyl, iso-C16) + Glycerol in the cytosol. isohexadecanoyl-cardiolipin synthase (EC 2.7.8.-), encoded by A1WE_RS17695 or A1WE_RS15720. MetaNetX MNXR80561.
- 2 Phosphatidylglycerol (15-methyl-hexadecanoyl, iso-C17) <-> cardiolipin (15-methyl-hexadecanoyl, iso-C17) + Glycerol in the cytosol. isoheptadecanoyl-cardiolipin synthase (EC 2.7.8.-), encoded by A1WE_RS17695 or A1WE_RS15720. MetaNetX MNXR80556.
- Glycerol + NAD+ -> glycerone + H+ + NADH in the cytosol. Glycerol dehydrogenase (EC 1.1.1.6), encoded by (A1WE_RS01955 or WP_000374004.1 or A1WE_RS18520) or (WP_000374004.1 or A1WE_RS18520 or A1WE_RS01955). MetaNetX MNXR69172.
- ATP + Glycerol -> ADP + Glycerol 3-phosphate + H+ in the cytosol. Glycerol Kinase (EC 2.7.1.30), encoded by A1WE_RS02075 or WP_000136804.1. Rhea 21647; KEGG R00847; MetaNetX MNXR100348.
- Dodecanoyl-ACP (n-C12:0ACP) + Glycerol 3-phosphate -> 1-acyl-sn-glycerol 3-phosphate(2-) + acyl carrier protein in the cytosol. glycerol-3-phosphate acyltransferase (C12:0) (EC 2.3.1.15), encoded by (WP_001272796.1 or A1WE_RS01425) or (A1WE_RS06440 and A1WE_RS19195). MetaNetX MNXR55513.
- 1-acyl-sn-glycerol 3-phosphate(2-) + Dodecanoyl-ACP (n-C12:0ACP) -> acyl carrier protein + 1,2-didodecanoyl-sn-glycerol 3-phosphate in the cytosol. 1-tetradecanoyl-sn-glycerol 3-phosphate O-acyltransferase (n-C12:0) (EC 2.3.1.51), encoded by A1WE_RS06675 or WP_000965712.1 or WP_001162829.1. MetaNetX MNXR68311.
- CTP + H+ + 1,2-didodecanoyl-sn-glycerol 3-phosphate -> CDP-1,2-didodecanoylglycerol + Diphosphate in the cytosol. CDP-diacylglycerol synthetase (n-C12:0) (EC 2.7.7.41), encoded by A1WE_RS21605 or WP_000922441.1. MetaNetX MNXR68647.
- CDP-1,2-didodecanoylglycerol + H2O -> CMP + 2 H+ + 1,2-didodecanoyl-sn-glycerol 3-phosphate in the cytosol. CDP-Diacylglycerol pyrophostatase (n-C12:0) (EC 3.6.1.26), encoded by A1WE_RS02115 or WP_001298413.1. MetaNetX MNXR68488.
- CDP-1,2-didodecanoylglycerol + Glycerol 3-phosphate -> CMP + H+ + Phosphatidylglycerophosphate (didodecanoyl, n-C12:0) in the cytosol. Phosphatidylglycerol synthase (n-C12:0) (EC 2.7.8.5), encoded by A1WE_RS12975 or WP_001160187.1. MetaNetX MNXR69692.
- H2O + Phosphatidylglycerophosphate (didodecanoyl, n-C12:0) -> Phosphatidylglycerol (didodecanoyl, n-C12:0) + phosphate in the cytosol. phosphatidylglycerol phosphate phosphatase (n-C14:0) (EC 3.1.3.27), encoded by (WP_000154049.1 or A1WE_RS20560) or (A1WE_RS15570 or WP_001256550.1). MetaNetX MNXR69680.
- CDP-1,2-didodecanoylglycerol + L-serine -> CMP + H+ + phosphatidylserine (didodecanoyl, n-C12:0) in the cytosol. Phosphatidylserine syntase (n-C12:0) (EC 2.7.8.8), encoded by A1WE_RS09205. MetaNetX MNXR69812.
- H+ + phosphatidylserine (didodecanoyl, n-C12:0) -> CO2 + phosphatidylethanolamine (didodecanoyl, n-C12:0) in the cytosol. Phosphatidylserine decarboxylase (n-C12:0) (EC 4.1.1.65), encoded by A1WE_RS00755 or WP_000934942.1. MetaNetX MNXR84034.
- 1-acyl-sn-glycerol 3-phosphate(2-) + H2O -> laurate + Glycerol 3-phosphate + H+ in the cytosol. Lysophospholipase L1 (2-acylglycerophosphotidate, n-C12:0) (EC 3.1.1.5), encoded by WP_000487668.1 or A1WE_RS02650. MetaNetX MNXR3269.
- Glycerol 3-phosphate + Myristoyl-ACP (n-C14:0ACP) -> 1-tetradecanoyl-sn-glycerol 3-phosphate + acyl carrier protein in the cytosol. glycerol-3-phosphate acyltransferase (C14:0) (EC 2.3.1.15), encoded by (A1WE_RS01425 or WP_001272796.1) or (A1WE_RS06440 and A1WE_RS19195). MetaNetX MNXR69065.
- 1-tetradecanoyl-sn-glycerol 3-phosphate + Myristoyl-ACP (n-C14:0ACP) -> acyl carrier protein + 1,2-ditetradecanoyl-sn-glycerol 3-phosphate in the cytosol. 1-tetradecanoyl-sn-glycerol 3-phosphate O-acyltransferase (n-C14:0) (EC 2.3.1.51), encoded by A1WE_RS06675 or WP_001162829.1 or WP_000965712.1. MetaNetX MNXR81582.
- 1-tetradecanoyl-sn-glycerol 3-phosphate + H2O -> Glycerol 3-phosphate + H+ + tetradecanoate (n-C14:0) in the cytosol. Lysophospholipase L1 (2-acylglycerophosphotidate, n-C14:0) (EC 3.1.1.5), encoded by WP_000487668.1 or A1WE_RS02650. MetaNetX MNXR3270.
- Glycerol 3-phosphate + cis-tetradec-7-enoyl-[acyl-carrier protein] (n-C14:1) -> 1-tetradec-7-enoyl-sn-glycerol 3-phosphate + acyl carrier protein in the cytosol. glycerol-3-phosphate acyltransferase (C14:1) (EC 2.3.1.15), encoded by (A1WE_RS01425 or WP_001272796.1) or (A1WE_RS06440 and A1WE_RS19195). MetaNetX MNXR69066.
- 1-tetradec-7-enoyl-sn-glycerol 3-phosphate + cis-tetradec-7-enoyl-[acyl-carrier protein] (n-C14:1) -> acyl carrier protein + 1,2-ditetradec-7-enoyl-sn-glycerol 3-phosphate in the cytosol. 1-tetradec-7-enoyl-sn-glycerol 3-phosphate O-acyltransferase (n-C14:1) (EC 2.3.1.51), encoded by WP_001162829.1 or WP_000965712.1 or A1WE_RS06675. MetaNetX MNXR68313.
- CTP + H+ + 1,2-ditetradec-7-enoyl-sn-glycerol 3-phosphate -> CDP-1,2-ditetradec-7-enoylglycerol + Diphosphate in the cytosol. CDP-diacylglycerol synthetase (n-C14:1) (EC 2.7.7.41), encoded by WP_000922441.1 or A1WE_RS21605. MetaNetX MNXR68649.
- CDP-1,2-ditetradec-7-enoylglycerol + H2O -> CMP + 2 H+ + 1,2-ditetradec-7-enoyl-sn-glycerol 3-phosphate in the cytosol. CDP-Diacylglycerol pyrophostatase (n-C14:1) (EC 3.6.1.26), encoded by WP_001298413.1 or A1WE_RS02115. MetaNetX MNXR68490.
- CDP-1,2-ditetradec-7-enoylglycerol + Glycerol 3-phosphate -> CMP + H+ + Phosphatidylglycerophosphate (ditetradec-7-enoyl, n-C14:1) in the cytosol. Phosphatidylglycerol synthase (n-C14:1) (EC 2.7.8.5), encoded by A1WE_RS12975 or WP_001160187.1. MetaNetX MNXR69694.
- H2O + Phosphatidylglycerophosphate (ditetradec-7-enoyl, n-C14:1) -> Phosphatidylglycerol (ditetradec-7-enoyl, n-C14:1) + phosphate in the cytosol. phosphatidylglycerol phosphate phosphatase (n-C14:1) (EC 3.1.3.27), encoded by (WP_000154049.1 or A1WE_RS20560) or (WP_001256550.1 or A1WE_RS15570). MetaNetX MNXR94244.
- CDP-1,2-ditetradec-7-enoylglycerol + L-serine -> CMP + H+ + phosphatidylserine (ditetradec-7-enoyl, n-C14:1) in the cytosol. Phosphatidylserine syntase (n-C14:1) (EC 2.7.8.8), encoded by A1WE_RS09205. MetaNetX MNXR69814.
- H+ + phosphatidylserine (ditetradec-7-enoyl, n-C14:1) -> CO2 + phosphatidylethanolamine (ditetradec-7-enoyl, n-C14:1) in the cytosol. Phosphatidylserine decarboxylase (n-C14:1) (EC 4.1.1.65), encoded by A1WE_RS00755 or WP_000934942.1. MetaNetX MNXR94266.
- 1-tetradec-7-enoyl-sn-glycerol 3-phosphate + H2O -> Glycerol 3-phosphate + H+ + tetradecenoate (n-C14:1) in the cytosol. Lysophospholipase L1 (2-acylglycerophosphotidate, n-C14:1) (EC 3.1.1.5), encoded by A1WE_RS02650 or WP_000487668.1. MetaNetX MNXR69333.
- Glycerol 3-phosphate + Palmitoyl-ACP (n-C16:0ACP) -> 1-hexadecanoyl-sn-glycerol 3-phosphate + acyl carrier protein in the cytosol. glycerol-3-phosphate acyltransferase (C16:0) (EC 2.3.1.15), encoded by (A1WE_RS01425 or WP_001272796.1) or (A1WE_RS19195 and A1WE_RS06440). MetaNetX MNXR69067.
- 1-hexadecanoyl-sn-glycerol 3-phosphate + Palmitoyl-CoA (n-C16:0CoA) -> CoA + 1,2-dihexadecanoyl-sn-glycerol 3-phosphate in the cytosol. palmitoyl-1-acylglycerol-3-phosphate O-acyltransferase (EC 2.3.1.51), encoded by A1WE_RS06675 or WP_001162829.1 or WP_000965712.1. MetaNetX MNXR94332.
- CTP + H+ + 1,2-dihexadecanoyl-sn-glycerol 3-phosphate -> CDP-1,2-dihexadecanoylglycerol + Diphosphate in the cytosol. CDP-diacylglycerol synthetase (n-C16:0) (EC 2.7.7.41), encoded by A1WE_RS21605 or WP_000922441.1. MetaNetX MNXR82153.
- CDP-1,2-dihexadecanoylglycerol + H2O -> CMP + 2 H+ + 1,2-dihexadecanoyl-sn-glycerol 3-phosphate in the cytosol. CDP-Diacylglycerol pyrophostatase (n-C16:0) (EC 3.6.1.26), encoded by A1WE_RS02115 or WP_001298413.1. MetaNetX MNXR81885.
- CDP-1,2-dihexadecanoylglycerol + Glycerol 3-phosphate -> CMP + H+ + Phosphatidylglycerophosphate (dihexadecanoyl, n-C16:0) in the cytosol. Phosphatidylglycerol synthase (n-C16:0) (EC 2.7.8.5), encoded by WP_001160187.1 or A1WE_RS12975. MetaNetX MNXR69695.
- H2O + Phosphatidylglycerophosphate (dihexadecanoyl, n-C16:0) -> Phosphatidylglycerol (dihexadecanoyl, n-C16:0) + phosphate in the cytosol. phosphatidylglycerol phosphate phosphatase (n-C16:0) (EC 3.1.3.27), encoded by (WP_000154049.1 or A1WE_RS20560) or (A1WE_RS15570 or WP_001256550.1). MetaNetX MNXR69683.
- CDP-1,2-dihexadecanoylglycerol + L-serine -> CMP + H+ + phosphatidylserine (dihexadecanoyl, n-C16:0) in the cytosol. Phosphatidylserine syntase (n-C16:0) (EC 2.7.8.8), encoded by A1WE_RS09205. MetaNetX MNXR69815.
- H+ + phosphatidylserine (dihexadecanoyl, n-C16:0) -> CO2 + phosphatidylethanolamine (dihexadecanoyl, n-C16:0) in the cytosol. Phosphatidylserine decarboxylase (n-C16:0) (EC 4.1.1.65), encoded by A1WE_RS00755 or WP_000934942.1. MetaNetX MNXR69804.
- 1-hexadecanoyl-sn-glycerol 3-phosphate + Palmitoyl-ACP (n-C16:0ACP) -> acyl carrier protein + 1,2-dihexadecanoyl-sn-glycerol 3-phosphate in the cytosol. 1-hexadecanoyl-sn-glycerol 3-phosphate O-acyltransferase (n-C16:0) (EC 2.3.1.51), encoded by A1WE_RS06675 or WP_000965712.1 or WP_001162829.1. MetaNetX MNXR81583.
- 1-hexadecanoyl-sn-glycerol 3-phosphate + H2O -> Glycerol 3-phosphate + H+ + Hexadecanoate (n-C16:0) in the cytosol. Lysophospholipase L1 (2-acylglycerophosphotidate, n-C16:0) (EC 3.1.1.5), encoded by A1WE_RS02650 or WP_000487668.1. MetaNetX MNXR69334.
- Glycerol 3-phosphate + cis-hexadec-9-enoyl-[acyl-carrier protein] (n-C16:1) -> 1-hexadec-9-enoyl-sn-glycerol 3-phosphate + acyl carrier protein in the cytosol. glycerol-3-phosphate acyltransferase (C16:1) (EC 2.3.1.15), encoded by (WP_001272796.1 or A1WE_RS01425) or (A1WE_RS19195 and A1WE_RS06440). MetaNetX MNXR82925.
- 1-hexadec-9-enoyl-sn-glycerol 3-phosphate + cis-hexadec-9-enoyl-[acyl-carrier protein] (n-C16:1) -> acyl carrier protein + 1,2-dihexadec-9-enoyl-sn-glycerol 3-phosphate in the cytosol. 1-hexadec-7-enoyl-sn-glycerol 3-phosphate O-acyltransferase (n-C16:1) (EC 2.3.1.51), encoded by WP_001162829.1 or WP_000965712.1 or A1WE_RS06675. MetaNetX MNXR81585.
- CTP + H+ + 1,2-dihexadec-9-enoyl-sn-glycerol 3-phosphate -> CDP-1,2-dihexadec-9-enoylglycerol + Diphosphate in the cytosol. CDP-diacylglycerol synthetase (n-C16:1) (EC 2.7.7.41), encoded by WP_000922441.1 or A1WE_RS21605. MetaNetX MNXR68652.
- CDP-1,2-dihexadec-9-enoylglycerol + H2O -> CMP + 2 H+ + 1,2-dihexadec-9-enoyl-sn-glycerol 3-phosphate in the cytosol. CDP-Diacylglycerol pyrophostatase (n-C16:1) (EC 3.6.1.26), encoded by WP_001298413.1 or A1WE_RS02115. MetaNetX MNXR68493.
- CDP-1,2-dihexadec-9-enoylglycerol + Glycerol 3-phosphate -> CMP + H+ + Phosphatidylglycerophosphate (dihexadec-9-enoyl, n-C16:1) in the cytosol. Phosphatidylglycerol synthase (n-C16:1) (EC 2.7.8.5), encoded by WP_001160187.1 or A1WE_RS12975. MetaNetX MNXR69697.
- H2O + Phosphatidylglycerophosphate (dihexadec-9-enoyl, n-C16:1) -> Phosphatidylglycerol (dihexadec-9-enoyl, n-C16:1) + phosphate in the cytosol. phosphatidylglycerol phosphate phosphatase (n-C16:1) (EC 3.1.3.27), encoded by (A1WE_RS20560 or WP_000154049.1) or (WP_001256550.1 or A1WE_RS15570). MetaNetX MNXR69685.
- CDP-1,2-dihexadec-9-enoylglycerol + L-serine -> CMP + H+ + phosphatidylserine (dihexadec-9-enoyl, n-C16:1) in the cytosol. Phosphatidylserine syntase (n-C16:1) (EC 2.7.8.8), encoded by A1WE_RS09205. MetaNetX MNXR69816.
- H+ + phosphatidylserine (dihexadec-9-enoyl, n-C16:1) -> CO2 + phosphatidylethanolamine (dihexadec-9enoyl, n-C16:1) in the cytosol. Phosphatidylserine decarboxylase (n-C16:1) (EC 4.1.1.65), encoded by WP_000934942.1 or A1WE_RS00755. MetaNetX MNXR84036.
- 1-hexadec-9-enoyl-sn-glycerol 3-phosphate + H2O -> Glycerol 3-phosphate + H+ + Hexadecenoate (n-C16:1) in the cytosol. Lysophospholipase L1 (2-acylglycerophosphotidate, n-C16:1) (EC 3.1.1.5), encoded by A1WE_RS02650 or WP_000487668.1. MetaNetX MNXR80380.
- Glycerol 3-phosphate + Octadecanoyl-ACP (n-C18:0ACP) -> 1-octadecanoyl-sn-glycerol 3-phosphate + acyl carrier protein in the cytosol. glycerol-3-phosphate acyltransferase (C18:0) (EC 2.3.1.15), encoded by (A1WE_RS01425 or WP_001272796.1) or (A1WE_RS19195 and A1WE_RS06440). MetaNetX MNXR82926.
- 1-octadecanoyl-sn-glycerol 3-phosphate + Stearoyl-CoA (n-C18:0CoA) -> CoA + 1,2-dioctadecanoyl-sn-glycerol 3-phosphate in the cytosol. stearoyl-1-acylglycerol-3-phosphate O-acyltransferase (EC 2.3.1.51), encoded by WP_000965712.1 or WP_001162829.1 or A1WE_RS06675. MetaNetX MNXR94334.
- CTP + H+ + 1,2-dioctadecanoyl-sn-glycerol 3-phosphate -> CDP-1,2-dioctadecanoylglycerol + Diphosphate in the cytosol. CDP-diacylglycerol synthetase (n-C18:0) (EC 2.7.7.41), encoded by A1WE_RS21605 or WP_000922441.1. MetaNetX MNXR82154.
- CDP-1,2-dioctadecanoylglycerol + H2O -> CMP + 2 H+ + 1,2-dioctadecanoyl-sn-glycerol 3-phosphate in the cytosol. CDP-Diacylglycerol pyrophostatase (n-C18:0) (EC 3.6.1.26), encoded by WP_001298413.1 or A1WE_RS02115. MetaNetX MNXR81886.
- CDP-1,2-dioctadecanoylglycerol + Glycerol 3-phosphate -> CMP + H+ + Phosphatidylglycerophosphate (dioctadecanoyl, n-C18:0) in the cytosol. Phosphatidylglycerol synthase (n-C18:0) (EC 2.7.8.5), encoded by A1WE_RS12975 or WP_001160187.1. MetaNetX MNXR69698.
- H2O + Phosphatidylglycerophosphate (dioctadecanoyl, n-C18:0) -> Phosphatidylglycerol (dioctadecanoyl, n-C18:0) + phosphate in the cytosol. phosphatidylglycerol phosphate phosphatase (n-C18:0) (EC 3.1.3.27), encoded by (WP_000154049.1 or A1WE_RS20560) or (A1WE_RS15570 or WP_001256550.1). MetaNetX MNXR69686.
- CDP-1,2-dioctadecanoylglycerol + L-serine -> CMP + H+ + phosphatidylserine (dioctadecanoyl, n-C18:0) in the cytosol. Phosphatidylserine syntase (n-C18:0) (EC 2.7.8.8), encoded by A1WE_RS09205. MetaNetX MNXR69817.
- H+ + phosphatidylserine (dioctadecanoyl, n-C18:0) -> CO2 + phosphatidylethanolamine (dioctadecanoyl, n-C18:0) in the cytosol. Phosphatidylserine decarboxylase (n-C18:0) (EC 4.1.1.65), encoded by A1WE_RS00755 or WP_000934942.1. MetaNetX MNXR69806.
- 1-octadecanoyl-sn-glycerol 3-phosphate + Octadecanoyl-ACP (n-C18:0ACP) -> acyl carrier protein + 1,2-dioctadecanoyl-sn-glycerol 3-phosphate in the cytosol. 1-octadecanoyl-sn-glycerol 3-phosphate O-acyltransferase (n-C18:0) (EC 2.3.1.51), encoded by WP_000965712.1 or WP_001162829.1 or A1WE_RS06675. MetaNetX MNXR81586.
- 1-octadecanoyl-sn-glycerol 3-phosphate + H2O -> Glycerol 3-phosphate + H+ + octadecanoate (n-C18:0) in the cytosol. Lysophospholipase L1 (2-acylglycerophosphotidate, n-C18:0) (EC 3.1.1.5), encoded by A1WE_RS02650 or WP_000487668.1. MetaNetX MNXR69336.
- Glycerol 3-phosphate + cis-octadec-11-enoyl-[acyl-carrier protein] (n-C18:1) -> 1-octadec-11-enoyl-sn-glycerol 3-phosphate + acyl carrier protein in the cytosol. glycerol-3-phosphate acyltransferase (C18:1) (EC 2.3.1.15), encoded by (WP_001272796.1 or A1WE_RS01425) or (A1WE_RS06440 and A1WE_RS19195). MetaNetX MNXR82928.
- 1-octadec-11-enoyl-sn-glycerol 3-phosphate + cis-octadec-11-enoyl-[acyl-carrier protein] (n-C18:1) -> acyl carrier protein + 1,2-dioctadec-11-enoyl-sn-glycerol 3-phosphate in the cytosol. 1-octadec-7-enoyl-sn-glycerol 3-phosphate O-acyltransferase (n-C18:1) (EC 2.3.1.51), encoded by A1WE_RS06675 or WP_000965712.1 or WP_001162829.1. MetaNetX MNXR81588.
- CTP + H+ + 1,2-dioctadec-11-enoyl-sn-glycerol 3-phosphate -> CDP-1,2-dioctadec-11-enoylglycerol + Diphosphate in the cytosol. CDP-diacylglycerol synthetase (n-C18:1) (EC 2.7.7.41), encoded by A1WE_RS21605 or WP_000922441.1. MetaNetX MNXR68654.
- CDP-1,2-dioctadec-11-enoylglycerol + H2O -> CMP + 2 H+ + 1,2-dioctadec-11-enoyl-sn-glycerol 3-phosphate in the cytosol. CDP-Diacylglycerol pyrophostatase (n-C18:1) (EC 3.6.1.26), encoded by A1WE_RS02115 or WP_001298413.1. MetaNetX MNXR68495.
- CDP-1,2-dioctadec-11-enoylglycerol + Glycerol 3-phosphate -> CMP + H+ + Phosphatidylglycerophosphate (dioctadec-11-enoyl, n-C18:1) in the cytosol. Phosphatidylglycerol synthase (n-C18:1) (EC 2.7.8.5), encoded by WP_001160187.1 or A1WE_RS12975. MetaNetX MNXR69699.
- H2O + Phosphatidylglycerophosphate (dioctadec-11-enoyl, n-C18:1) -> Phosphatidylglycerol (dioctadec-11-enoyl, n-C18:1) + phosphate in the cytosol. phosphatidylglycerol phosphate phosphatase (n-C18:1) (EC 3.1.3.27), encoded by (A1WE_RS20560 or WP_000154049.1) or (WP_001256550.1 or A1WE_RS15570). MetaNetX MNXR69687.
- CDP-1,2-dioctadec-11-enoylglycerol + L-serine -> CMP + H+ + phosphatidylserine (dioctadec-11-enoyl, n-C18:1) in the cytosol. Phosphatidylserine syntase (n-C18:1) (EC 2.7.8.8), encoded by A1WE_RS09205. MetaNetX MNXR69818.
- H+ + phosphatidylserine (dioctadec-11-enoyl, n-C18:1) -> CO2 + phosphatidylethanolamine (dioctadec-11-enoyl, n-C18:1) in the cytosol. Phosphatidylserine decarboxylase (n-C18:1) (EC 4.1.1.65), encoded by WP_000934942.1 or A1WE_RS00755. MetaNetX MNXR69807.
- 1-octadec-11-enoyl-sn-glycerol 3-phosphate + H2O -> Glycerol 3-phosphate + H+ + octadecenoate (n-C18:1) in the cytosol. Lysophospholipase L1 (2-acylglycerophosphotidate, n-C18:1) (EC 3.1.1.5), encoded by A1WE_RS02650 or WP_000487668.1. MetaNetX MNXR69337.
- fa4coa,Anteiso-C15:0 CoA Anteisopentadecanoyl-CoA + Glycerol 3-phosphate + H+ -> 1-anteisopentadecanoyl-sn-glycerol 3-phosphate (12-methyl-tetradecanoyl, anteiso-C15) + CoA in the cytosol. anteisopentadecanoyl-glycerol-3-phosphate O-acyltransferase (EC 2.3.1.15), encoded by (A1WE_RS01425 or WP_001272796.1) or (A1WE_RS06440 and A1WE_RS19195). MetaNetX MNXR28666.
- 1-anteisopentadecanoyl-sn-glycerol 3-phosphate (12-methyl-tetradecanoyl, anteiso-C15) + fa4coa,Anteiso-C15:0 CoA Anteisopentadecanoyl-CoA -> CoA + H+ + 1,2-dianteisopentadecanoyl-sn-glycerol 3-phosphate (12-methyl-tetradecanoyl, anteiso-C15) in the cytosol. anteisopentadecanoyl-1-acylglycerol-3-phosphate O-acyltransferase (EC 2.3.1.51), encoded by WP_000965712.1 or WP_001162829.1 or A1WE_RS06675. MetaNetX MNXR28675.
- CTP + H+ + 1,2-dianteisopentadecanoyl-sn-glycerol 3-phosphate (12-methyl-tetradecanoyl, anteiso-C15) -> CDP-1,2-dianteisopentadecanoylglycerol (12-methyl-tetradecanoyl, anteiso-C15) + Diphosphate in the cytosol. anteisopentadecanoyl-phosphatidate cytidylyltransferase (EC 2.7.7.41), encoded by WP_000922441.1 or A1WE_RS21605. MetaNetX MNXR80505.
- CDP-1,2-dianteisopentadecanoylglycerol (12-methyl-tetradecanoyl, anteiso-C15) + Glycerol 3-phosphate -> CMP + H+ + Phosphatidylglycerophosphate (12-methyl-tetradecanoyl, anteiso-C15) in the cytosol. anteisopentadecanoyl-CDPdiacylglycerolsn-glycerol-3-phosphate 3-phosphatidyltransferase (EC 2.7.8.5), encoded by WP_001160187.1 or A1WE_RS12975. MetaNetX MNXR28720.
- H2O + Phosphatidylglycerophosphate (12-methyl-tetradecanoyl, anteiso-C15) -> Phosphatidylglycerol (12-methyl-tetradecanoyl, anteiso-C15) + phosphate in the cytosol. anteisopentadecanoyl-Phosphatidylglycerophosphate phosphohydrolase (EC 3.1.3.27), encoded by (A1WE_RS20560 or WP_000154049.1) or (A1WE_RS15570 or WP_001256550.1). MetaNetX MNXR28726.
- CDP-1,2-dianteisopentadecanoylglycerol (12-methyl-tetradecanoyl, anteiso-C15) + L-serine -> CMP + H+ + Phosphatidylserine (12-methyl-tetradecanoyl, anteiso-C15) in the cytosol. anteisopentadecanoyl-CDPdiacylglycerol-serine O-phosphatidyltransferase (EC 2.7.8.8), encoded by A1WE_RS09205. MetaNetX MNXR28687.
- H+ + Phosphatidylserine (12-methyl-tetradecanoyl, anteiso-C15) -> CO2 + Phosphatidylethanolamine (12-methyl-tetradecanoyl, anteiso-C15) in the cytosol. anteisopentadecanoyl-phosphatidylserine decarboxylase (EC 4.1.1.65), encoded by A1WE_RS00755 or WP_000934942.1. MetaNetX MNXR28693.
- fa12coa,Anteiso-C17:0 CoA Anteisoheptadecanoyl-CoA + Glycerol 3-phosphate -> 1-anteisoheptadecanoyl-sn-glycerol 3-phosphate (14-methyl-hexadecanoyl, anteiso-C17) + CoA in the cytosol. anteisoheptadecanoyl-glycerol-3-phosphate O-acyltransferase (EC 2.3.1.15), encoded by (WP_001272796.1 or A1WE_RS01425) or (A1WE_RS19195 and A1WE_RS06440). MetaNetX MNXR28663.
- 1-anteisoheptadecanoyl-sn-glycerol 3-phosphate (14-methyl-hexadecanoyl, anteiso-C17) + fa12coa,Anteiso-C17:0 CoA Anteisoheptadecanoyl-CoA -> CoA + 1,2-dianteisoheptadecanoyl-sn-glycerol 3-phosphate (14-methyl-hexadecanoyl, anteiso-C17) in the cytosol. anteisoheptadecanoyl-1-acylglycerol-3-phosphate O-acyltransferase (EC 2.3.1.51), encoded by WP_000965712.1 or WP_001162829.1 or A1WE_RS06675. MetaNetX MNXR28671.
- CTP + H+ + 1,2-dianteisoheptadecanoyl-sn-glycerol 3-phosphate (14-methyl-hexadecanoyl, anteiso-C17) -> CDP-1,2-dianteisoheptadecanoylglycerol (14-methyl-hexadecanoyl, anteiso-C17) + Diphosphate in the cytosol. anteisoheptadecanoyl-phosphatidate cytidylyltransferase (EC 2.7.7.41), encoded by WP_000922441.1 or A1WE_RS21605. MetaNetX MNXR80502.
- CDP-1,2-dianteisoheptadecanoylglycerol (14-methyl-hexadecanoyl, anteiso-C17) + Glycerol 3-phosphate -> CMP + H+ + Phosphatidylglycerophosphate (14-methyl-hexadecanoyl, anteiso-C17) in the cytosol. anteisoheptadecanoyl-CDPdiacylglycerolsn-glycerol-3-phosphate 3-phosphatidyltransferase (EC 2.7.8.5), encoded by A1WE_RS12975 or WP_001160187.1. MetaNetX MNXR28717.
- H2O + Phosphatidylglycerophosphate (14-methyl-hexadecanoyl, anteiso-C17) -> Phosphatidylglycerol (14-methyl-hexadecanoyl, anteiso-C17) + phosphate in the cytosol. anteisoheptadecanoyl-Phosphatidylglycerophosphate phosphohydrolase (EC 3.1.3.27), encoded by (A1WE_RS20560 or WP_000154049.1) or (WP_001256550.1 or A1WE_RS15570). MetaNetX MNXR28723.